A KEGG organism pathway
Organism: Tropheryma whipplei TW08/27 (Prokaryotes > Bacteria > Actinomycetota > Tropheryma)
Projected from a reference pathway through KEGG orthologs, so not all of it need apply to this organism.

Genes
ddlA (TW257): D-alanine--D-alanine ligase A [K01921; EC 6.3.2.4]
alr1 (TW266): alanine racemase I [K01775; EC 5.1.1.1]
alr2 (TW267): alanine racemase II [K01775; EC 5.1.1.1]
murF (TW547): probable UDP-N-acetylmuramoylalanyl-D-glutamyl-2,6-diaminopimelate--D-alanyl-D-alanyl ligase [K01929; EC 6.3.2.10]
mraY (TW546): phospho-N-acetylmuramoyl-pentapeptide-transferase [K01000; EC 2.7.8.13]
murG (TW542): UDP-N-acetylglucosamine--N-acetylmuramyl-(pentapeptide) pyrophosphoryl-undecaprenol n-acetylglucosamine transferase [K02563; EC 2.4.1.227]
TW358: putative membrane protein [K18353]

The pathway described above: Vancomycin resistance - Tropheryma whipplei TW08/27
KEGG pathway tws01502
Class: Human Diseases > Drug resistance: antimicrobial
